NP_bin_25_pep (JianfengLiu1/Biohydrogen_GEMs_iMeta): Exchange and demand reactions
Organism: an organism or community that the file does not name
12 reactions.

Boundary reactions, extracellular space, both ways: 5-Dehydro-D-gluconate; Arbutin 6-phosphate; D-Galactarate; Myo-Inositol; L-Lactate; L-Lyxose; Oxalate; Propanoyl phosphate; L-Rhamnose; Alpha,alpha'-Trehalose 6-phosphate.
Boundary reactions, cytosol, leaves the system: 5'-deoxyribose; Lipoate (protein bound).